One subsystem of SR_LR_Cellulose (itsamit/BovineGut), a genome-scale metabolic model of an organism or community that the file does not name: 4 reactions and 1 gene.
The model file names no subsystems; reactions are grouped by the subsystem or pathway that their identifiers have in BiGG, VMH, KEGG or MetaCyc, so a group may be only a fragment of its pathway.

1. sinapoyl aldehyde:NAD oxidoreductase, EC 1.2.1.68
   Sinapaldehyde + H2O + NAD <=> Sinapate + NADH + 2 H+  (c0sr)
   Genes: fig|6666666.1104745.peg.1467

2. sinapoyl aldehyde:NADP oxidoreductase, EC 1.2.1.68
   H2O + NADP + Sinapaldehyde <=> NADPH + 2 H+ + Sinapate  (c0sr)
   Genes: fig|6666666.1104745.peg.1467

3. Coniferyl aldehyde:NAD oxidoreductase, EC 1.2.1.68
   Ferulaldehyde + H2O + NAD <=> Ferulate + NADH + 2 H+  (c0sr)
   Genes: fig|6666666.1104745.peg.1467

4. Coniferyl aldehyde:NADP oxidoreductase, EC 1.2.1.68
   H2O + NADP + Ferulaldehyde <=> NADPH + 2 H+ + Ferulate  (c0sr)
   Genes: fig|6666666.1104745.peg.1467

Subsystem: Phenylpropanoid biosynthesis